One subsystem of KBase model GCF_000020965.1, a genome-scale metabolic model of Dictyoglomus thermophilum H-6-12: 11 reactions and 6 genes.
The model file names no subsystems; reactions are grouped by the subsystem or pathway that their identifiers have in BiGG, VMH, KEGG or MetaCyc, so a group may be only a fragment of its pathway.

reaction | equation | compartment | EC | gene rule | PMID
CoA:apo-[acyl-carrier-protein] pantetheinephosphotransferase | CoA + apo-ACP <-> Adenosine 3-5-bisphosphate + ACP | cytosol | 2.7.8.-, 2.7.8.7 | DICTH_RS04220 | -
acyl carrier protein synthase, mitochondrial | Adenosine 3-5-bisphosphate + 2 H+ + Phosphopantetheine -> H2O + CoA | cytosol | - | - | -
ATP:pantothenate 4'-phosphotransferase | ATP + PAN <-> ADP + H+ + 4-phosphopantothenate | cytosol | 2.7.1.33 | DICTH_RS05300 | -
(R)-4'-Phosphopantothenate:L-cysteine ligase | ATP + L-Cysteine + 4-phosphopantothenate -> PPi + AMP + 2 H+ + (R)-4'-Phosphopantothenoyl-L-cysteine | cytosol | 6.3.2.5, 6.3.2.51 | - | -
N-[(R)-4'-Phosphopantothenoyl]-L-cysteine carboxy-lyase | H+ + (R)-4'-Phosphopantothenoyl-L-cysteine -> CO2 + Phosphopantetheine | cytosol | 4.1.1.36 | - | -
ATP:pantetheine-4'-phosphate adenylyltransferase | ATP + Phosphopantetheine <-> PPi + Dephospho-CoA | cytosol | 2.7.7.3 | DICTH_RS04900 | -
ATP:dephospho-CoA 3'-phosphotransferase | ATP + Dephospho-CoA -> ADP + CoA + H+ | cytosol | 2.7.1.24 | DICTH_RS03490 | -
(R)-Pantoate:NADP+ 2-oxidoreductase | NADP + Pantoate <-> NADPH + H+ + 2-Dehydropantoate | cytosol | 1.1.1.169 | DICTH_RS05140 | -
2,3-Dihydroxy-3-methylbutanoate:NADP+ oxidoreductase (isomerizing) | NADPH + H+ + ALCTT <-> NADP + 2,3-Dihydroxy-isovalerate | cytosol | 1.1.1.86 | DICTH_RS05140 | -
2,3-Dihydroxy-3-methylbutanoate hydro-lyase | 2,3-Dihydroxy-isovalerate -> H2O + 3-Methyl-2-oxobutanoate | cytosol | 4.2.1.9 | DICTH_RS07965 | -
5,10-Methylenetetrahydrofolate:3-methyl-2-oxobutanoate hydroxymethyltransferase | H2O + 3-Methyl-2-oxobutanoate + 5-10-Methylenetetrahydrofolate -> Tetrahydrofolate + 2-Dehydropantoate | cytosol | 2.1.2.11 | - | -

Subsystem: Pantothenate and CoA biosynthesis